SRR9274595.asm1 (Gibbons-Lab/2021_microbiome_course_data): Methionine Metabolism
Organism: an organism or community that the file does not name
28 reactions and 22 genes.
The model file names no subsystems; reactions are grouped by the subsystem or pathway that their identifiers have in BiGG, VMH, KEGG or MetaCyc, so a group may be only a fragment of its pathway.

- 1,2-Dihydroxy-5-(methylthio)pent-1-en-3-one + O2 => 4-Methylthio-2-oxobutanoate + Formate + H+ in the cytosol. Acireductone dioxygenase (EC 1.13.11.54), no gene assigned. Rhea 24504, 24505; KEGG R07364; MetaNetX MNXR95227.
- 4-Methylthio-2-oxobutanoate + L-Glutamate <=> 2-Oxoglutarate + H+ + L-Methionine in the cytosol. Methionine transaminase (EC 2.6.1.5, 2.6.1.57), encoded by k141_10_20. Rhea 25796, 25797; KEGG R07396; MetaNetX MNXR95923.
- ATP + H2O + L-Methionine => S-Adenosyl-L-methionine + Phosphate + Diphosphate in the cytosol. Methionine adenosyltransferase (EC 2.5.1.6), encoded by k141_26_4. Rhea 21080, 21081; KEGG R00177; MetaNetX MNXR101407.
- S-Adenosyl-L-methionine + Cytosine <=> 5-Methylcytosine + S-Adenosyl-L-homocysteine + H+ in the cytosol. Cytosine 5 methyltransferase (EC 2.1.1.37), encoded by k141_29_9 or k141_51_24. MetaNetX MNXR97062.
- S-Adenosyl-L-homocysteine + H2O => Adenine + S-Ribosyl-L-homocysteine in the cytosol. S-adenosylhomocysteine nucleosidase (EC 3.2.2.9), encoded by k141_37_6 or k141_61_34. Rhea 17805, 17806; KEGG R00194; MetaNetX MNXR95625.
- S-Ribosyl-L-homocysteine => 4,5-dihydroxy-2,3-pentanedione + L-Homocysteine in the cytosol. S-ribosylhomocysteine cleavage enzyme (EC 4.4.1.21), encoded by k141_39_58. Rhea 17753, 17754; KEGG R01291; MetaNetX MNXR104026.
- S-Adenosyl-L-homocysteine + H2O <=> Adenosine + L-Homocysteine in the cytosol. Adenosylhomocysteinase (EC 3.3.1.1), encoded by k141_37_40. Rhea 21708, 21709; KEGG R00192; MetaNetX MNXR95492.
- L-Homocysteine + L-Serine => L-Cystathionine + H2O in the cytosol. Cystathionine beta synthase (EC 4.2.1.22), encoded by k141_39_54. Rhea 10112, 10113; KEGG R01290; MetaNetX MNXR97019.
- L-Cystathionine + H2O => 2-Oxobutanoate + L-Cysteine + Ammonium in the cytosol. Cystathionine g lyase (EC 4.4.1.1), encoded by k141_26_109 or k141_26_113 or k141_39_55. Rhea 14005, 14006; KEGG R01001; MetaNetX MNXR97012.
- O Acetyl L homoserine + L-Cysteine <=> Acetate + L-Cystathionine + H+ in the cytosol. Metb1 (rev) (EC 2.5.1.48), encoded by k141_26_109. Rhea 30931, 30932; KEGG R03217; MetaNetX MNXR95637.
- Acetate + H+ + L-Homocysteine + Sulfite + Oxidized thioredoxin => O Acetyl L homoserine + Reduced thioredoxin + Thiosulfate in the cytosol. HCYSS2, encoded by k141_19_10.
- O Acetyl L homoserine + Methanethiol => Acetate + H+ + L-Methionine in the cytosol. O acetylhomoserine  thiol  lyase (EC 2.5.1.49), encoded by k141_19_10. Rhea 10048, 10049; KEGG R00651; MetaNetX MNXR95634.
- H2O + L-Methionine => 2-Oxobutanoate + Methanethiol + Ammonium in the cytosol. Methionine g lyase (EC 4.4.1.11), encoded by k141_26_109 or k141_39_55 or k141_60_178. Rhea 23800, 23801; KEGG R00654; MetaNetX MNXR101474.
- L-Homocysteine + 5 Methyltetrahydropteroyltri L glutamate C25H36N8O12 <=> Tetrahydropteroyltri L glutamate C24H34N8O12 + L-Methionine in the cytosol. MS_1, encoded by k141_35_56.
- O Acetyl L homoserine + Hydrogen sulfide => Acetate + H+ + L-Homocysteine in the cytosol. O acetylhomoserine  thiol  lyase (EC 2.5.1.49), encoded by k141_19_10 or k141_26_109 or k141_60_178. Rhea 27822, 27823; KEGG R01287; MetaNetX MNXR95631.
- S-Adenosyl-L-methionine + L-Homocysteine => S-Adenosyl-L-homocysteine + H+ + L-Methionine in the cytosol. Homocysteine S-methyltransferase (EC 2.1.1.10), encoded by k141_44_21. Rhea 21820, 21821; KEGG R00650; MetaNetX MNXR100577.
- L-Homocysteine + S-Methyl-L-methionine => H+ + 2 L-Methionine in the cytosol. Homocysteine Methyltransferase (EC 2.1.1.10), no gene assigned. Rhea 26337, 26338; KEGG R11063; MetaNetX MNXR100578.
- 5-Methyltetrahydrofolate + L-Homocysteine => H+ + L-Methionine + 5,6,7,8-Tetrahydrofolate in the cytosol. Methionine synthase (EC 2.1.1.13), encoded by k141_62_49. Rhea 11172, 11173; KEGG R00946; MetaNetX MNXR101481.
- L-Homocysteine + 5 Methyltetrahydropteroyltri L glutamate C25H36N8O12 => Tetrahydropteroyltri L glutamate C24H34N8O12 + L-Methionine in the cytosol. 5 methyltetrahydropteroyltriglutamate homocysteine S methyltransferase (EC 2.1.1.14), encoded by k141_62_49. Rhea 21196, 21197; KEGG R04405; MetaNetX MNXR101555.
- Hydrogen sulfide + O-Succinyl-L-homoserine <=> L-Homocysteine + Succinate + H+ in the cytosol. O succinylhomoserine lyase  H2S (EC 2.5.1.-, 2.5.1.48), encoded by k141_26_109 or k141_39_55. Rhea 27826, 27827; KEGG R01288; MetaNetX MNXR104382.
- Hydrogen sulfide + O-Succinyl-L-homoserine <=> H+ + L-Homocysteine + Succinate in the cytosol. O-succinylhomoserine lyase (H2S) (EC 2.5.1.-, 2.5.1.48), encoded by k141_19_10 or k141_26_109. Rhea 27826, 27827; KEGG R01288; MetaNetX MNXR104382.
- L-Methionine Sulfoxide + Reduced thioredoxin => H2O + L-Methionine + Oxidized thioredoxin in the cytosol. L-methionine-S-oxide reductase (EC 1.8.4.13, 1.8.4.14), encoded by k141_3_6. KEGG R02025; MetaNetX MNXR101484.
- L-methionine-R-sulfoxide + Reduced thioredoxin => H2O + L-Methionine + Oxidized thioredoxin in the cytosol. L-methionine-R-sulfoxide reductase (EC 1.8.4.14), encoded by k141_3_6. KEGG R07608; MetaNetX MNXR138594.
- L-Cystathionine + H2O => L-Homocysteine + Ammonium + Pyruvate in the cytosol. Cystathionine b-lyase (EC 4.4.1.8), encoded by k141_21_22 or k141_26_109 or k141_49_5 or k141_62_34. Rhea 13965, 13966; KEGG R01286; MetaNetX MNXR96469.
- L-Cysteine + O-Succinyl-L-homoserine => L-Cystathionine + H+ + Succinate in the cytosol. O-succinylhomoserine lyase (L-cysteine) (EC 2.5.1.48), encoded by k141_19_10 or k141_26_109 or k141_39_55. Rhea 20397, 20398; KEGG R03260; MetaNetX MNXR104380.
- Acetyl-CoA + L-Homoserine => O Acetyl L homoserine + CoA in the cytosol. Homoserine O trans acetylase (EC 2.3.1.31), encoded by k141_19_10 or k141_32_15. Rhea 13701, 13702; KEGG R01776; MetaNetX MNXR100736.
- L-Homoserine + Succinyl-CoA => CoA + O-Succinyl-L-homoserine in the cytosol. Homoserine O-succinyltransferase (EC 2.3.1.46), encoded by k141_32_15. Rhea 22008, 22009; KEGG R01777; MetaNetX MNXR100741.
- H2O + O-Succinyl-L-homoserine => 2-Oxobutanoate + H+ + Ammonium + Succinate in the cytosol. O succinylhomoserine lyase  elimination   reversible (EC 2.5.1.48, 4.2.99.9), encoded by k141_26_109 or k141_39_55. KEGG R00999; MetaNetX MNXR104384.